Cardiolipin Biosynthesis CL(20:4(5Z,8Z,11Z,14Z)/14:0/14:0/16:1(9Z)) (SMP0672232)

Organism: Rattus norvegicus
Category: Metabolite Pathway / Metabolic
Propagated by homology from SMP0229165

Summary:
Cardiolipin (CL) is an important component of the inner mitochondrial membrane where it constitutes about 20% of the total lipid composition. It is essential for the optimal function of numerous enzymes that are involved in mitochondrial energy metabolism (Wikipedia). Cardiolipin biosynthesis occurs mainly in the mitochondria, but there also exists an alternative synthesis route for CDP-diacylglycerol that takes place in the endoplasmic reticulum. This second route may supplement this pathway. All membrane-localized enzymes are coloured dark green in the image. First, dihydroxyacetone phosphate (or glycerone phosphate) from glycolysis is used by the cytosolic enzyme glycerol-3-phosphate dehydrogenase [NAD(+)] to synthesize sn-glycerol 3-phosphate. Second, the mitochondrial outer membrane enzyme glycerol-3-phosphate acyltransferase esterifies an acyl-group to the sn-1 position of sn-glycerol 3-phosphate to form 1-acyl-sn-glycerol 3-phosphate (lysophosphatidic acid or LPA). Third, the enzyme 1-acyl-sn-glycerol-3-phosphate acyltransferase converts LPA into phosphatidic acid (PA or 1,2-diacyl-sn-glycerol 3-phosphate) by esterifying an acyl-group to the sn-2 position of the glycerol backbone. PA is then transferred to the inner mitochondrial membrane to continue cardiolipin synthesis. Fourth, magnesium-dependent phosphatidate cytidylyltransferase catalyzes the conversion of PA into CDP-diacylglycerol. Fifth, CDP-diacylglycerol--glycerol-3-phosphate 3-phosphatidyltransferase synthesizes phosphatidylglycerophosphate (PGP). Sixth, phosphatidylglycerophosphatase and protein-tyrosine phosphatase dephosphorylates PGP to form phosphatidylglycerol (PG). Last, cardiolipin synthase catalyzes the synthesis of cardiolipin by transferring a phosphatidyl group from a second CDP-diacylglycerol to PG. It requires a divalent metal cation cofactor.

References:
PMID 15057822, PMID 22673903, PMID 15489334, PMID 15632090